Cardiolipin Biosynthesis CL(i-13:0/18:0/i-21:0/22:0) (SMP0698048)

Organism: Rattus norvegicus
Category: Metabolite Pathway / Metabolic
Propagated by homology from SMP0240168

Description
Cardiolipin (CL) is an important component of the inner mitochondrial membrane where it constitutes about 20% of the total lipid composition. It is essential for the optimal function of numerous enzymes that are involved in mitochondrial energy metabolism (Wikipedia). Cardiolipin biosynthesis occurs mainly in the mitochondria, but there also exists an alternative synthesis route for CDP-diacylglycerol that takes place in the endoplasmic reticulum. This second route may supplement this pathway. All membrane-localized enzymes are coloured dark green in the image. First, dihydroxyacetone phosphate (or glycerone phosphate) from glycolysis is used by the cytosolic enzyme glycerol-3-phosphate dehydrogenase [NAD(+)] to synthesize sn-glycerol 3-phosphate. Second, the mitochondrial outer membrane enzyme glycerol-3-phosphate acyltransferase esterifies an acyl-group to the sn-1 position of sn-glycerol 3-phosphate to form 1-acyl-sn-glycerol 3-phosphate (lysophosphatidic acid or LPA). Third, the enzyme 1-acyl-sn-glycerol-3-phosphate acyltransferase converts LPA into phosphatidic acid (PA or 1,2-diacyl-sn-glycerol 3-phosphate) by esterifying an acyl-group to the sn-2 position of the glycerol backbone. PA is then transferred to the inner mitochondrial membrane to continue cardiolipin synthesis. Fourth, magnesium-dependent phosphatidate cytidylyltransferase catalyzes the conversion of PA into CDP-diacylglycerol. Fifth, CDP-diacylglycerol--glycerol-3-phosphate 3-phosphatidyltransferase synthesizes phosphatidylglycerophosphate (PGP). Sixth, phosphatidylglycerophosphatase and protein-tyrosine phosphatase dephosphorylates PGP to form phosphatidylglycerol (PG). Last, cardiolipin synthase catalyzes the synthesis of cardiolipin by transferring a phosphatidyl group from a second CDP-diacylglycerol to PG. It requires a divalent metal cation cofactor.

References
PMID 15057822, PMID 22673903, PMID 15489334, PMID 15632090